One subsystem of GCA_900200035.1 (dienerlab/2026_strain_course), a genome-scale metabolic model of an organism or community that the file does not name: 24 reactions and 31 genes.

reaction | equation | compartment | EC | gene rule | PMID
ATP:acetate phosphotransferase | ATP + Acetate <=> ADP + Acetylphosphate | cytosol | 2.7.2.1 | FZTC01000020_1_153 or FZTC01000022_1_214 or FZTC01000022_1_322 or FZTC01000022_1_323 or FZTC01000023_1_41 | -
acetyl-CoA:phosphate acetyltransferase | Phosphate + Acetyl-CoA <=> CoA + Acetylphosphate | cytosol | 2.3.1.8 | FZTC01000022_1_215 or FZTC01000022_1_320 or FZTC01000023_1_31 | -
ethanolamine ammonia-lyase (acetaldehyde-forming) | Aminoethanol => NH3 + Acetaldehyde | cytosol | 4.3.1.7 | FZTC01000015_1_125 or FZTC01000015_1_126 or FZTC01000022_1_311 or FZTC01000022_1_312 | -
acetaldehyde:NAD+ oxidoreductase (CoA-acetylating) | NAD + CoA + Acetaldehyde <=> H+ + NADH + Acetyl-CoA | cytosol | 1.2.1.10 | FZTC01000019_1_722 or FZTC01000019_1_787 or FZTC01000022_1_317 | -
Ethanol:NAD+ oxidoreductase | NAD + Ethanol <=> H+ + NADH + Acetaldehyde | cytosol | 1.1.1.1 | FZTC01000006_1_37 or FZTC01000009_1_76 or FZTC01000010_1_87 or FZTC01000012_1_157 or FZTC01000014_1_18 or FZTC01000018_1_14 or FZTC01000018_1_22 or FZTC01000019_1_132 or FZTC01000019_1_240 or FZTC01000019_1_787 or FZTC01000022_1_315 or FZTC01000023_1_36 | -
Glycerol:NAD+ oxidoreductase | NAD + Glycerol <=> H+ + NADH + D-Glyceraldehyde | cytosol | 1.1.1.1 | FZTC01000006_1_37 or FZTC01000009_1_76 or FZTC01000010_1_87 or FZTC01000012_1_157 or FZTC01000014_1_18 or FZTC01000015_1_1 or FZTC01000015_1_780 or FZTC01000017_1_269 or FZTC01000018_1_14 or FZTC01000018_1_22 or FZTC01000019_1_132 or FZTC01000019_1_240 or FZTC01000019_1_787 or FZTC01000022_1_271 or FZTC01000022_1_315 or FZTC01000023_1_36 or FZTC01000034_1_176 | -
butanal:NAD+ oxidoreductase (CoA-acylating) | NAD + CoA + Butanal <=> H+ + NADH + Butyryl-CoA | cytosol | 1.2.1.10 | FZTC01000019_1_722 or FZTC01000019_1_787 or FZTC01000022_1_317 | -
ATP:propanoate phosphotransferase | ATP + Propionate <=> ADP + Propionyl phosphate | cytosol | 2.7.2.15, 2.7.2.1 | FZTC01000020_1_153 or FZTC01000022_1_214 or FZTC01000022_1_322 or FZTC01000022_1_323 or FZTC01000023_1_41 | -
Retinol:NAD+ oxidoreductase | NAD + Retinol <=> H+ + NADH + Retinal | cytosol | 1.1.1.1 | FZTC01000006_1_37 or FZTC01000009_1_76 or FZTC01000010_1_87 or FZTC01000012_1_157 or FZTC01000014_1_18 or FZTC01000018_1_14 or FZTC01000018_1_22 or FZTC01000019_1_132 or FZTC01000019_1_240 or FZTC01000019_1_787 or FZTC01000022_1_315 or FZTC01000023_1_36 | -
(R)-Mevalonate:NAD+ oxidoreductase | NADH + Mevaldate => NAD + Mevalonic acid | cytosol | 1.1.1.1 | FZTC01000006_1_37 or FZTC01000009_1_76 or FZTC01000010_1_87 or FZTC01000012_1_157 or FZTC01000014_1_18 or FZTC01000018_1_14 or FZTC01000018_1_22 or FZTC01000019_1_132 or FZTC01000019_1_240 or FZTC01000019_1_787 or FZTC01000022_1_315 or FZTC01000023_1_36 | -
Propane-1,3-diol:NAD+ 1-oxidoreductase | H+ + NADH + Propanal <=> NAD + Optal | cytosol | 1.1.1.1 | FZTC01000006_1_37 or FZTC01000009_1_76 or FZTC01000010_1_87 or FZTC01000012_1_157 or FZTC01000014_1_18 or FZTC01000018_1_14 or FZTC01000018_1_22 or FZTC01000019_1_132 or FZTC01000019_1_240 or FZTC01000019_1_787 or FZTC01000022_1_315 or FZTC01000023_1_36 | -
Phenylethylalcohol:NAD+ oxidoreductase | NAD + 2-phenylethanol <=> H+ + NADH + alpha-Tolualdehyde | cytosol | 1.1.1.1 | FZTC01000006_1_37 or FZTC01000009_1_76 or FZTC01000010_1_87 or FZTC01000012_1_157 or FZTC01000014_1_18 or FZTC01000018_1_14 or FZTC01000018_1_22 or FZTC01000019_1_132 or FZTC01000019_1_240 or FZTC01000019_1_787 or FZTC01000022_1_315 or FZTC01000023_1_36 | -
4-Hydroxyphenylethanol:NAD+ oxidoreductase | NAD + Tyrosol <=> H+ + NADH + 4-Hydroxyphenylacetaldehyde | cytosol | 1.1.1.1 | FZTC01000006_1_37 or FZTC01000009_1_76 or FZTC01000010_1_87 or FZTC01000012_1_157 or FZTC01000014_1_18 or FZTC01000018_1_14 or FZTC01000018_1_22 or FZTC01000019_1_132 or FZTC01000019_1_240 or FZTC01000019_1_787 or FZTC01000022_1_315 or FZTC01000023_1_36 | -
rxn03282 | NAD + 5beta-Cholestane-3alpha,7alpha,26-triol <=> H+ + NADH + 3alpha,7alpha-Dihydroxy-5beta-cholestan-26-al | cytosol | 1.1.1.1 | FZTC01000006_1_37 or FZTC01000009_1_76 or FZTC01000010_1_87 or FZTC01000012_1_157 or FZTC01000014_1_18 or FZTC01000018_1_14 or FZTC01000018_1_22 or FZTC01000019_1_132 or FZTC01000019_1_240 or FZTC01000019_1_787 or FZTC01000022_1_315 or FZTC01000023_1_36 | -
3,4-Dihydroxyphenylethyleneglycol:NAD+ oxidoreductase | NAD + 3,4-Dihydroxyphenylethyleneglycol <=> H+ + NADH + 3,4-Dihydroxymandelaldehyde | cytosol | 1.1.1.1 | FZTC01000006_1_37 or FZTC01000009_1_76 or FZTC01000010_1_87 or FZTC01000012_1_157 or FZTC01000014_1_18 or FZTC01000018_1_14 or FZTC01000018_1_22 or FZTC01000019_1_132 or FZTC01000019_1_240 or FZTC01000019_1_787 or FZTC01000022_1_315 or FZTC01000023_1_36 | -
3-Methylbutanol:NAD(P) oxidoreductase | NAD + Isoamyl alcohol <=> H+ + NADH + 3-Methylbutanal | cytosol | 1.1.1.1 | FZTC01000006_1_37 or FZTC01000009_1_76 or FZTC01000010_1_87 or FZTC01000012_1_157 or FZTC01000014_1_18 or FZTC01000018_1_14 or FZTC01000018_1_22 or FZTC01000019_1_132 or FZTC01000019_1_240 or FZTC01000019_1_787 or FZTC01000022_1_315 or FZTC01000023_1_36 | -
1-hydroxymethylnaphthalene:NAD+ oxidoreductase | NAD + 1-Naphthalenemethanol <=> H+ + NADH + 1-Naphthaldehyde | cytosol | 1.1.1.1 | FZTC01000006_1_37 or FZTC01000009_1_76 or FZTC01000010_1_87 or FZTC01000012_1_157 or FZTC01000014_1_18 or FZTC01000018_1_14 or FZTC01000018_1_22 or FZTC01000019_1_132 or FZTC01000019_1_240 or FZTC01000019_1_787 or FZTC01000022_1_315 or FZTC01000023_1_36 | -
(2-naphthyl)methanol:NAD+ oxidoreductase | NAD + (2-Naphthyl)methanol <=> H+ + NADH + 2-Naphthaldehyde | cytosol | 1.1.1.1 | FZTC01000006_1_37 or FZTC01000009_1_76 or FZTC01000010_1_87 or FZTC01000012_1_157 or FZTC01000014_1_18 or FZTC01000018_1_14 or FZTC01000018_1_22 or FZTC01000019_1_132 or FZTC01000019_1_240 or FZTC01000019_1_787 or FZTC01000022_1_315 or FZTC01000023_1_36 | -
Trichloroethanol:NAD+ oxidoreductase | H+ + NADH + Chloral hydrate => H2O + NAD + Trichloroethanol | cytosol | 1.1.1.1 | FZTC01000006_1_37 or FZTC01000009_1_76 or FZTC01000010_1_87 or FZTC01000012_1_157 or FZTC01000014_1_18 or FZTC01000018_1_14 or FZTC01000018_1_22 or FZTC01000019_1_132 or FZTC01000019_1_240 or FZTC01000019_1_787 or FZTC01000022_1_315 or FZTC01000023_1_36 | -
alcophosphamide:NAD+ oxidoreductase | H+ + NADH + Aldophosphamide <=> NAD + Alcophosphamide | cytosol | 1.1.1.1 | FZTC01000006_1_37 or FZTC01000009_1_76 or FZTC01000010_1_87 or FZTC01000012_1_157 or FZTC01000014_1_18 or FZTC01000018_1_14 or FZTC01000018_1_22 or FZTC01000019_1_132 or FZTC01000019_1_240 or FZTC01000019_1_787 or FZTC01000022_1_315 or FZTC01000023_1_36 | -
2-phenyl-1,3-propanediol monocarbamate:NAD+ oxidoreductase | NAD + 2-Phenyl-1,3-propanediol monocarbamate <=> H+ + NADH + 3-Carbamoyl-2-phenylpropionaldehyde | cytosol | 1.1.1.1 | FZTC01000006_1_37 or FZTC01000009_1_76 or FZTC01000010_1_87 or FZTC01000012_1_157 or FZTC01000014_1_18 or FZTC01000018_1_14 or FZTC01000018_1_22 or FZTC01000019_1_132 or FZTC01000019_1_240 or FZTC01000019_1_787 or FZTC01000022_1_315 or FZTC01000023_1_36 | -
4-hydroxy-5-phenyltetrahydro-1,3-oxazin-2-one:NAD+ oxidoreductase | NAD + 4-Hydroxy-5-phenyltetrahydro-1,3-oxazin-2-one <=> H+ + NADH + 5-Phenyl-1,3-oxazinane-2,4-dione | cytosol | 1.1.1.1 | FZTC01000006_1_37 or FZTC01000009_1_76 or FZTC01000010_1_87 or FZTC01000012_1_157 or FZTC01000014_1_18 or FZTC01000018_1_14 or FZTC01000018_1_22 or FZTC01000019_1_132 or FZTC01000019_1_240 or FZTC01000019_1_787 or FZTC01000022_1_315 or FZTC01000023_1_36 | -
trans-3-Chloro-2-propene-1-ol:NAD+ oxidoreductase | NAD + trans-3-Chloro-2-propene-1-ol <=> H+ + NADH + 3-Chloroallyl aldehyde | cytosol | 1.1.1.1 | FZTC01000006_1_37 or FZTC01000009_1_76 or FZTC01000010_1_87 or FZTC01000012_1_157 or FZTC01000014_1_18 or FZTC01000018_1_14 or FZTC01000018_1_22 or FZTC01000019_1_132 or FZTC01000019_1_240 or FZTC01000019_1_787 or FZTC01000022_1_315 or FZTC01000023_1_36 | -
cis-3-Chloro-2-propene-1-ol:NAD+ oxidoreductase | NAD + cis-3-Chloro-2-propene-1-ol <=> H+ + NADH + cis-3-Chloroallyl aldehyde | cytosol | 1.1.1.1 | FZTC01000006_1_37 or FZTC01000009_1_76 or FZTC01000010_1_87 or FZTC01000012_1_157 or FZTC01000014_1_18 or FZTC01000018_1_14 or FZTC01000018_1_22 or FZTC01000019_1_132 or FZTC01000019_1_240 or FZTC01000019_1_787 or FZTC01000022_1_315 or FZTC01000023_1_36 | -

Subsystem: ethanolamine utilization